Bacteroides sp. 3_1_33FAA (cgj-tang/MAMBO_MCMC_run): Vitamin B6 metabolism
Organism: Bacteroides sp.
5 reactions and 3 genes.
The model file names no subsystems; reactions are grouped by the subsystem or pathway that their identifiers have in BiGG, VMH, KEGG or MetaCyc, so a group may be only a fragment of its pathway.

1. NAD-dependent threonine 4-phosphate dehydrogenase (PHTHRDH), EC 1.1.1.262
   NAD+ + O-Phospho-4-hydroxy-L-threonine <=> 2-Amino-3-oxo-4-phosphonooxybutyrate + H+ + NADH  (cytosol)
   Genes: 0000000.0.peg.469 [g569]

2. 4-hydroxythreonine-4-phosphate dehydrogenase (AMOPBHL), EC 1.1.1.262
   2-Amino-3-oxo-4-phosphonooxybutyrate + H+ => 3-Amino-2-oxopropyl phosphate + CO2  (cytosol)

3. pyridoxine 5-phosphate synthase (PDX5PSYN), EC 2.6.99.2
   3-Amino-2-oxopropyl phosphate + 1-deoxy-D-xylulose 5-phosphate => 2 H2O + H+ + Pyridoxine 5'-phosphate + phosphate  (cytosol)
   Genes: 0000000.0.peg.3554 [g542]

4. pyridoxine 5'-phosphate oxidase (PDX5PO), EC 1.4.3.5
   O2 + Pyridoxine 5'-phosphate => Hydrogen peroxide + Pyridoxal 5'-phosphate  (cytosol)
   Genes: 0000000.0.peg.184 [g539]

5. pyridoxamine 5'-phosphate oxidase (PYAM5POr), EC 1.4.3.5
   H2O + O2 + Pyridoxamine 5'-phosphate => Hydrogen peroxide + Ammonium + Pyridoxal 5'-phosphate  (cytosol)
   Genes: 0000000.0.peg.184 [g539]